Cell Envelope Biosynthesis in an organism or community that the file does not name
Subsystem of GEM_coregenes_L_reuteri_in_MRS (Wannesvb/2025_GEMS_syncom_vagina), a genome-scale metabolic model of an organism or community that the file does not name. It holds 25 reactions and 18 genes.
The model file names no subsystems; reactions are grouped by the subsystem or pathway that their identifiers have in BiGG, VMH, KEGG or MetaCyc, so a group may be only a fragment of its pathway.

1. D-alanine-D-alanine ligase (reversible), EC 6.3.2.4
   2 D-Alanine + ATP <-> ADP + D-Alanyl-D-alanine + H+ + Phosphate  (cytosol)
   Genes: GCF_003174815_1_ASM317481v1_protein_faa_WP_003667568_1

2. UDP-N-acetylmuramoyl-L-alanyl-D-glutamyl-meso-2,6-diaminopimeloyl-D-alanyl-D-alanine synthetase, EC 6.3.2.10
   D-Alanyl-D-alanine + ATP + UDP-N-acetylmuramoyl-L-alanyl-D-gamma-glutamyl-meso-2,6-diaminopimelate -> ADP + H+ + Phosphate + UDP-N-acetylmuramoyl-L-alanyl-D-glutamyl-meso-2,6-diaminopimeloyl-D-alanyl-D-alanine  (cytosol)

3. Phospho-N-acetylmuramoyl-pentapeptide-transferase (meso-2,6-diaminopimelate), EC 2.7.8.13
   Undecaprenyl phosphate + UDP-N-acetylmuramoyl-L-alanyl-D-glutamyl-meso-2,6-diaminopimeloyl-D-alanyl-D-alanine -> Undecaprenyl-diphospho-N-acetylmuramoyl-L-alanyl-D-glutamyl-meso-2,6-diaminopimeloyl-D-alanyl-D-alanine + UMP  (cytosol)
   Genes: GCF_020784205_1_ASM2078420v1_protein_faa_WP_016496966_1

4. UDP-N-acetylglucosamine-N-acetylmuramyl-(pentapeptide)pyrophosphoryl-undecaprenol N-acetylglucosamine transferase, EC 2.4.1.227
   UDP-N-acetyl-D-glucosamine + Undecaprenyl-diphospho-N-acetylmuramoyl-L-alanyl-D-glutamyl-meso-2,6-diaminopimeloyl-D-alanyl-D-alanine -> H+ + Undecaprenyl-diphospho-N-acetylmuramoyl-(N-acetylglucosamine)-L-ala-D-glu-meso-2,6-diaminopimeloyl-D-ala-D-ala + UDP  (cytosol)
   Genes: GCF_025369755_1_ASM2536975v1_protein_faa_WP_261296371_1

5. Ethanolamine ammonia-lyase, EC 4.3.1.7
   Ethanolamine -> Acetaldehyde + Ammonium  (cytosol)

6. Fatty-acid-CoA ligase (tetradecanoate transport via vectoral Co-A coupling)
   ATP [cytosol] + CoA [cytosol] + H+ [periplasm] + Tetradecanoate (n-C14:0) [periplasm] -> AMP [cytosol] + H+ [cytosol] + Diphosphate [cytosol] + Tetradecanoyl-CoA (n-C14:0CoA) [cytosol]

7. Fatty-acid-CoA ligase (tetradecenoate transport via vectoral Co-A coupling)
   ATP [cytosol] + CoA [cytosol] + H+ [periplasm] + Tetradecenoate (n-C14:1) [periplasm] -> AMP [cytosol] + H+ [cytosol] + Diphosphate [cytosol] + Tetradecenoyl-CoA (n-C14:1CoA) [cytosol]

8. Fatty-acid-CoA thioesterase (tetradecenoate)
   H2O + Tetradecenoyl-CoA (n-C14:1CoA) -> CoA + H+ + Tetradecenoate (n-C14:1)  (cytosol)

9. Fatty-acid-CoA ligase (hexadecenoate transport via vectoral Co-A coupling)
   ATP [cytosol] + CoA [cytosol] + H+ [periplasm] + Hexadecenoate (n-C16:1) [periplasm] -> AMP [cytosol] + H+ [cytosol] + Hexadecenoyl-CoA (n-C16:1CoA) [cytosol] + Diphosphate [cytosol]

10. Fatty-acid-CoA thioesterase (hexadecenoate)
   H2O + Hexadecenoyl-CoA (n-C16:1CoA) -> CoA + H+ + Hexadecenoate (n-C16:1)  (cytosol)
   Genes: GCF_020785535_1_ASM2078553v1_protein_faa_WP_003667454_1

11. Acyl-[acyl-carrier-protein] synthetase  (n-C16:1)
   Acyl carrier protein + ATP + Hexadecenoate (n-C16:1) -> AMP + Cis-hexadec-9-enoyl-[acyl-carrier protein] (n-C16:1) + Diphosphate  (cytosol)

12. Glucosamine-1-phosphate N-acetyltransferase, EC 2.3.1.157, 2.3.1.4
   Acetyl-CoA + D-Glucosamine 1-phosphate -> N-Acetyl-D-glucosamine 1-phosphate + CoA + H+  (cytosol)
   Genes: GCF_003174815_1_ASM317481v1_protein_faa_WP_065867902_1

13. UDP-N-acetylglucosamine diphosphorylase, EC 2.7.7.23
   N-Acetyl-D-glucosamine 1-phosphate + H+ + UTP -> Diphosphate + UDP-N-acetyl-D-glucosamine  (cytosol)
   Genes: GCF_003174815_1_ASM317481v1_protein_faa_WP_065867902_1

14. UDP-N-acetylglucosamine 2-epimerase, EC 5.1.3.14
   UDP-N-acetyl-D-glucosamine <-> UDP-N-acetyl-D-mannosamine  (cytosol)
   Genes: GCF_001046835_1_ASM104683v1_protein_faa_WP_003668689_1

15. UDP-N-acetylglucosamine 1-carboxyvinyltransferase, EC 2.5.1.7
   Phosphoenolpyruvate + UDP-N-acetyl-D-glucosamine -> Phosphate + UDP-N-acetyl-3-O-(1-carboxyvinyl)-D-glucosamine  (cytosol)
   Genes: GCF_003061745_1_ASM306174v1_protein_faa_WP_003667214_1 or GCF_004208615_1_ASM420861v1_protein_faa_WP_003667561_1

16. UDP-N-acetylenolpyruvoylglucosamine reductase, EC 1.3.1.98
   H+ + NADPH + UDP-N-acetyl-3-O-(1-carboxyvinyl)-D-glucosamine -> NADP+ + UDP-N-acetylmuramate  (cytosol)
   Genes: GCF_020785275_1_ASM2078527v1_protein_faa_WP_003676233_1

17. UDP-N-acetylmuramoyl-L-alanine synthetase, EC 6.3.2.8
   L-Alanine + ATP + UDP-N-acetylmuramate -> ADP + H+ + Phosphate + UDP-N-acetylmuramoyl-L-alanine  (cytosol)
   Genes: GCF_002027295_1_ASM202729v1_protein_faa_WP_035161861_1

18. UDP-N-acetylmuramoyl-L-alanyl-D-glutamate synthetase, EC 6.3.2.9
   ATP + D-Glutamate + UDP-N-acetylmuramoyl-L-alanine -> ADP + H+ + Phosphate + UDP-N-acetylmuramoyl-L-alanyl-D-glutamate  (cytosol)
   Genes: GCF_004684995_1_ASM468499v1_protein_faa_WP_003668324_1

19. UDP-N-acetylmuramoyl-L-alanyl-D-glutamyl-meso-2,6-diaminopimelate synthetase, EC 6.3.2.13
   Meso-2,6-Diaminoheptanedioate + ATP + UDP-N-acetylmuramoyl-L-alanyl-D-glutamate -> ADP + H+ + Phosphate + UDP-N-acetylmuramoyl-L-alanyl-D-gamma-glutamyl-meso-2,6-diaminopimelate  (cytosol)
   Genes: GCF_025189695_1_ASM2518969v1_protein_faa_WP_003669475_1

20. UTP-glucose-1-phosphate uridylyltransferase (irreversible), EC 2.7.7.64, 2.7.7.9
   D-Glucose 1-phosphate + H+ + UTP -> Diphosphate + UDPglucose  (cytosol)
   Genes: GCF_001657495_1_ASM165749v1_protein_faa_WP_003666398_1

21. Glutamine-fructose-6-phosphate transaminase, EC 2.6.1.16
   D-Fructose 6-phosphate + L-Glutamine -> D-Glucosamine 6-phosphate + L-Glutamate  (cytosol)
   Genes: GCF_018917025_1_ASM1891702v1_protein_faa_WP_065532676_1

22. Phosphoglucosamine mutase, EC 5.4.2.10
   D-Glucosamine 1-phosphate <-> D-Glucosamine 6-phosphate  (cytosol)
   Genes: GCA_001756765_1_ASM175676v1_protein_faa_OFB60075_1

23. Glutamate racemase, EC 5.1.1.3
   D-Glutamate <-> L-Glutamate  (cytosol)
   Genes: GCF_020784255_1_ASM2078425v1_protein_faa_WP_228341788_1

24. Myo-inositol 1-phosphatase, EC 3.1.3.25
   H2O + 1D-myo-Inositol 1-phosphate -> Myo-Inositol + Phosphate  (cytosol)
   Genes: GCF_020784835_1_ASM2078483v1_protein_faa_WP_016496948_1

25. Undecaprenyl-diphosphatase
   H2O + Undecaprenyl diphosphate -> H+ + Phosphate + Undecaprenyl phosphate  (cytosol)
   Genes: GCA_002128515_1_ASM212851v1_protein_faa_OTA47899_1

Genes: GCF_003174815_1_ASM317481v1_protein_faa_WP_003667568_1, GCF_020785535_1_ASM2078553v1_protein_faa_WP_003667454_1, GCF_003174815_1_ASM317481v1_protein_faa_WP_065867902_1, GCF_001657495_1_ASM165749v1_protein_faa_WP_003666398_1, GCF_018917025_1_ASM1891702v1_protein_faa_WP_065532676_1, GCF_020784255_1_ASM2078425v1_protein_faa_WP_228341788_1, GCF_020784835_1_ASM2078483v1_protein_faa_WP_016496948_1, GCF_020784205_1_ASM2078420v1_protein_faa_WP_016496966_1, GCA_001756765_1_ASM175676v1_protein_faa_OFB60075_1, GCF_025189695_1_ASM2518969v1_protein_faa_WP_003669475_1, GCF_001046835_1_ASM104683v1_protein_faa_WP_003668689_1, GCF_003061745_1_ASM306174v1_protein_faa_WP_003667214_1, GCF_004208615_1_ASM420861v1_protein_faa_WP_003667561_1, GCF_025369755_1_ASM2536975v1_protein_faa_WP_261296371_1, GCF_004684995_1_ASM468499v1_protein_faa_WP_003668324_1, GCF_002027295_1_ASM202729v1_protein_faa_WP_035161861_1, GCF_020785275_1_ASM2078527v1_protein_faa_WP_003676233_1, GCA_002128515_1_ASM212851v1_protein_faa_OTA47899_1